BiGG (Jingyi-Cai/OptME): Amino acid metabolism: Glycine, Serine and Threonine metabolism
Organism: an organism or community that the file does not name
6 reactions.
The model file names no subsystems; reactions are grouped by the subsystem or pathway that their identifiers have in BiGG, VMH, KEGG or MetaCyc, so a group may be only a fragment of its pathway.

- L-Threonine -> Acetaldehyde + Glycine in the mitochondrion. Threonine aldolase (EC 4.1.2.48, 4.1.2.5), no gene assigned.
- L-Aspartate 4-semialdehyde + H+ + Nicotinamide adenine dinucleotide - reduced <-> L-Homoserine + Nicotinamide adenine dinucleotide in the mitochondrion. Homoserine dehydrogenase (EC 1.1.1.3), no gene assigned.
- 3-Phospho-D-glycerate + Nicotinamide adenine dinucleotide -> 3-Phosphohydroxypyruvate + H+ + Nicotinamide adenine dinucleotide - reduced in the mitochondrion. 3 phosphoglycerate oxidoreducatase; NAD dependent, no gene assigned.
- 3-Phosphohydroxypyruvate + L-Glutamate <-> 2-Oxoglutarate + O-Phospho-L-serine in the mitochondrion. Phosphoserine aminotransferase (EC 2.6.1.52), no gene assigned.
- H2O + O-Phospho-L-serine -> Phosphate + L-Serine in the mitochondrion. Phosphoserine phosphatase (EC 3.1.3.3), no gene assigned.
- L-Serine -> Ammonium + Pyruvate in the mitochondrion. L-serine deaminase, no gene assigned.